One subsystem of Path2Models BMID000000140803, a genome-scale metabolic model of Saprospira grandis (strain Lewin): 8 reactions and 3 genes.
The model assigns no subsystems; reactions are grouped by the KEGG pathway of their KEGG reaction, so a group may be only a fragment of its pathway. Arrows are two-way because the pipeline did not curate directions.

- 3-methyl-2-oxobutanoate + L-alanine zwitterion <-> L-valine zwitterion + pyruvate in the intracellular. L-Valine:pyruvate aminotransferase (EC 2.6.1.66), encoded by SGRA_2331 or SGRA_3240.
- 3-methyl-2-oxobutanoate + L-glutamate <-> L-valine zwitterion + 2-oxoglutarate in the intracellular. L-Valine:2-oxoglutarate aminotransferase (EC 2.6.1.42, 2.6.1.6), encoded by SGRA_2331 or SGRA_3240.
- 2-oxoglutarate + L-isoleucine zwitterion <-> (S)-3-methyl-2-oxovalerate + L-glutamate in the intracellular. L-Isoleucine:2-oxoglutarate aminotransferase (EC 2.6.1.42, 2.6.1.67), encoded by SGRA_2331 or SGRA_3240.
- H2O + L-isoleucine zwitterion + NAD(+) <-> H(+) + NADH(2-) + NH4(+) + (S)-3-methyl-2-oxovalerate in the intracellular. L-Isoleucine:NAD+ oxidoreductase(deaminating) (EC 1.4.1.9), encoded by SGRA_2331 or SGRA_3240.
- H(+) + NADH(2-) + NH4(+) + 4-methyl-2-oxopentanoate <-> L-leucine zwitterion + H2O + NAD(+) in the intracellular. L-leucine:NAD+ oxidoreductase (deaminating) (EC 1.4.1.9), encoded by SGRA_2331 or SGRA_3240.
- 4-methyl-2-oxopentanoate + L-glutamate <-> L-leucine zwitterion + 2-oxoglutarate in the intracellular. L-Leucine:2-oxoglutarate aminotransferase (EC 2.6.1.42, 2.6.1.6, 2.6.1.67), encoded by SGRA_2331 or SGRA_3240.
- H(+) + NADH(2-) + NH4(+) + 3-methyl-2-oxobutanoate <-> L-valine zwitterion + H2O + NAD(+) in the intracellular. L-Valine:NAD+ oxidoreductase(deaminating) (EC 1.4.1.23, 1.4.1.9), encoded by SGRA_2331 or SGRA_3240.
- NH4(+) + 2-oxobutanoate <-> L-threonine zwitterion in the intracellular. L-threonine ammonia-lyase (2-oxobutanoate-forming) (EC 4.3.1.19), encoded by SGRA_4156.

Genes: SGRA_4156, SGRA_2331, SGRA_3240

Subsystem: Valine, leucine and isoleucine biosynthesis